KBase model GCF_000832985.1: Fatty acid elongation
Organism: Priestia megaterium NBRC 15308 = ATCC 14581
17 reactions and 13 genes.
The model file names no subsystems; reactions are grouped by the subsystem or pathway that their identifiers have in BiGG, VMH, KEGG or MetaCyc, so a group may be only a fragment of its pathway.

1. (S)-3-Hydroxyhexadecanoyl-CoA:NAD+ oxidoreductase, EC 1.1.1.211, 1.1.1.35
   NAD + (S)-3-Hydroxyhexadecanoyl-CoA <-> NADH + H+ + 3-Oxopalmitoyl-CoA  (cytosol)
   Genes: BG04_RS23345 and BG04_RS10075

2. myristoyl-CoA:acetylCoA C-myristoyltransferase, EC 2.3.1.155, 2.3.1.16
   Acetyl-CoA + Myristoyl-CoA <-> CoA + 3-Oxopalmitoyl-CoA  (cytosol)
   Genes: BG04_RS10965 or (BG04_RS24350 and BG04_RS23415 and BG04_RS06805 and BG04_RS10070)

3. Hexanoyl-CoA:acetyl-CoA C-acyltransferase, EC 2.3.1.16
   Acetyl-CoA + Hexanoyl-CoA <-> CoA + 3-Oxooctanoyl-CoA  (cytosol)
   Genes: BG04_RS10965 or (BG04_RS24350 and BG04_RS23415 and BG04_RS06805 and BG04_RS10070)

4. (S)-Hydroxyoctanoyl-CoA:NAD+ oxidoreductase, EC 1.1.1.211, 1.1.1.35
   NAD + (S)-Hydroxyoctanoyl-CoA <-> NADH + H+ + 3-Oxooctanoyl-CoA  (cytosol)
   Genes: BG04_RS23345 and BG04_RS10075

5. (S)-Hydroxydecanoyl-CoA hydro-lyase, EC 4.2.1.17, 4.2.1.74
   (S)-Hydroxydecanoyl-CoA <-> H2O + (2E)-Decenoyl-CoA  (cytosol)
   Genes: BG04_RS23380 and BG04_RS23350 and BG04_RS06250 and BG04_RS14535 and BG04_RS14350 and BG04_RS08715

6. (S)-3-Hydroxydodecanoyl-CoA hydro-lyase, EC 4.2.1.17, 4.2.1.74
   (S)-3-Hydroxydodecanoyl-CoA <-> H2O + (2E)-Dodecenoyl-CoA  (cytosol)
   Genes: BG04_RS23380 and BG04_RS23350 and BG04_RS06250 and BG04_RS14535 and BG04_RS14350 and BG04_RS08715

7. (S)-3-Hydroxytetradecanoyl-CoA:NAD+ oxidoreductase, EC 1.1.1.211, 1.1.1.35
   NAD + (S)-3-Hydroxytetradecanoyl-CoA <-> NADH + H+ + 3-Oxotetradecanoyl-CoA  (cytosol)
   Genes: BG04_RS23345 and BG04_RS10075

8. Lauroyl-CoA:acetyl-CoA C-acyltransferase, EC 2.3.1.16
   Acetyl-CoA + Lauroyl-CoA <-> CoA + 3-Oxotetradecanoyl-CoA  (cytosol)
   Genes: BG04_RS10965 or (BG04_RS24350 and BG04_RS23415 and BG04_RS06805 and BG04_RS10070)

9. (S)-3-Hydroxyhexadecanoyl-CoA hydro-lyase, EC 4.2.1.17, 4.2.1.74
   (S)-3-Hydroxyhexadecanoyl-CoA <-> H2O + (2E)-Hexadecenoyl-CoA  (cytosol)
   Genes: BG04_RS23380 and BG04_RS23350 and BG04_RS06250 and BG04_RS14535 and BG04_RS14350 and BG04_RS08715

10. (S)-Hydroxydecanoyl-CoA:NAD+ oxidoreductase, EC 1.1.1.211, 1.1.1.35
   NAD + (S)-Hydroxydecanoyl-CoA <-> NADH + H+ + 3-Oxodecanoyl-CoA  (cytosol)
   Genes: BG04_RS23345 and BG04_RS10075

11. Octanoyl-CoA:acetyl-CoA C-acyltransferase, EC 2.3.1.16
   Acetyl-CoA + Octanoyl-CoA <-> CoA + 3-Oxodecanoyl-CoA  (cytosol)
   Genes: BG04_RS10965 or (BG04_RS24350 and BG04_RS23415 and BG04_RS06805 and BG04_RS10070)

12. (S)-Hydroxyoctanoyl-CoA hydro-lyase, EC 4.2.1.17, 4.2.1.74
   (S)-Hydroxyoctanoyl-CoA <-> H2O + (2E)-Octenoyl-CoA  (cytosol)
   Genes: BG04_RS23380 and BG04_RS23350 and BG04_RS06250 and BG04_RS14535 and BG04_RS14350 and BG04_RS08715

13. Decanoyl-CoA:acetyl-CoA C-acyltransferase, EC 2.3.1.16
   Acetyl-CoA + Decanoyl-CoA <-> CoA + 3-Oxododecanoyl-CoA  (cytosol)
   Genes: BG04_RS10965 or (BG04_RS24350 and BG04_RS23415 and BG04_RS06805 and BG04_RS10070)

14. (S)-3-Hydroxydodecanoyl-CoA:NAD+ oxidoreductase, EC 1.1.1.211, 1.1.1.35
   NAD + (S)-3-Hydroxydodecanoyl-CoA <-> NADH + H+ + 3-Oxododecanoyl-CoA  (cytosol)
   Genes: BG04_RS23345 and BG04_RS10075

15. (S)-Hydroxyhexanoyl-CoA:NAD+ oxidoreductase, EC 1.1.1.211, 1.1.1.35
   NAD + (S)-Hydroxyhexanoyl-CoA <-> NADH + H+ + 3-Oxohexanoyl-CoA  (cytosol)
   Genes: BG04_RS23345 and BG04_RS10075

16. butanoyl-CoA:acetyl-CoA C-butanoyltransferase, EC 2.3.1.16, 2.3.1.9
   Acetyl-CoA + Butyryl-CoA <-> CoA + 3-Oxohexanoyl-CoA  (cytosol)
   Genes: BG04_RS10965 or (BG04_RS24350 and BG04_RS10070 and BG04_RS06805 and BG04_RS23415) or (BG04_RS24350 and BG04_RS23415 and BG04_RS06805 and BG04_RS10070)

17. (S)-3-Hydroxytetradecanoyl-CoA hydro-lyase, EC 4.2.1.17, 4.2.1.74
   (S)-3-Hydroxytetradecanoyl-CoA <-> H2O + (2E)-Tetradecenoyl-CoA  (cytosol)
   Genes: BG04_RS23380 and BG04_RS23350 and BG04_RS06250 and BG04_RS14535 and BG04_RS14350 and BG04_RS08715

Genes: BG04_RS23345, BG04_RS10075, BG04_RS10965, BG04_RS24350, BG04_RS23415, BG04_RS06805, BG04_RS10070, BG04_RS23380, BG04_RS23350, BG04_RS06250, BG04_RS14535, BG04_RS14350, BG04_RS08715